SRR9220693.asm1 (Gibbons-Lab/2021_microbiome_course_data): Nucleotide Metabolism
Organism: an organism or community that the file does not name
16 reactions and 13 genes.
The model file names no subsystems; reactions are grouped by the subsystem or pathway that their identifiers have in BiGG, VMH, KEGG or MetaCyc, so a group may be only a fragment of its pathway.

- AMP + Inorganic triphosphate ⇌ ADP + Diphosphate in the cytosol. Adenylate kinase (Inorganic triphosphate) (EC 2.7.4.3), encoded by k141_25_97.
- AMP + Inorganic triphosphate ⇌ ADP + Diphosphate in the cytosol. Adenylate kinase (Inorganic triphosphate), encoded by k141_25_97.
- 5-amino-1-(5-phospho-D-ribosyl)imidazole + ATP + Bicarbonate → 5-amino-1-(5-phospho-D-ribosyl)imidazole-4-carboxylate + ADP + H+ + Phosphate in the cytosol. NCAIR synthetase and NCAIR mutase, encoded by k141_22_51 and k141_22_52.
- L-Aspartate + Carbamoyl phosphate → N-Carbamoyl-L-aspartate + H+ + Phosphate in the cytosol. Aspartate carbamoyltransferase, encoded by k141_22_331.
- ATP + Pyridoxamine → ADP + Pyridoxamine 5'-phosphate + H+ in the cytosol. ATP pyridoxal 5'-phosphotransferase, encoded by k141_17_185.
- ATP + Ammonium + UTP → ADP + CTP + 2 H+ + Phosphate in the cytosol. CTP synthase  NH3 (EC 6.3.4.2), encoded by k141_22_274.
- Cytidine + DGTP ⇌ CMP + DGDP + H+ in the cytosol. Cytidylate kinase (dCMP,dGTP), no gene assigned.
- (S)-Dihydroorotate + NAD+ → H+ + NADH + Orotate in the cytosol. Dihydoorotic acid dehydrogenase NAD, encoded by k141_22_336.
- ATP + Deoxyribose → 2-Deoxy-D-ribose 5-phosphate + ADP + H+ in the cytosol. Deoxyribokinase, encoded by k141_20_31.
- ATP + Deoxyuridine → ADP + DUMP + H+ in the cytosol. Deoxyuridine kinase (ATP:Deoxyuridine), no gene assigned.
- ATP + L-Glutamate + TRNA (Glu) → AMP + L-Glutamyl-tRNA(Glu) + Diphosphate in the cytosol. Glutamyl-tRNA synthetase, encoded by k141_25_268.
- 5-Methylcytosine + H2O + H+ → Ammonium + Thymine in the cytosol. 5-Methylcytosine aminohydrolase (EC 3.5.4.1), encoded by k141_16_11 or k141_22_119.
- DTTP + NAD+ ⇌ DTDP + NADP+ + H+ in the cytosol. NAD kinase dTTP, encoded by k141_22_500.
- Adenosine + Phosphate ⇌ Adenine + Alpha-D-Ribose 1-phosphate in the cytosol. Purine-nucleoside phosphorylase (Adenosine), no gene assigned.
- Inosine + Phosphate ⇌ Hypoxanthine + Alpha-D-Ribose 1-phosphate in the cytosol. Purine-nucleoside phosphorylase (Inosine), no gene assigned.
- Cytidine + ITP → CMP + IDP + H+ in the cytosol. ITP cytidine 5'-phosphotransferase, encoded by k141_22_436.

Genes: k141_25_97, k141_22_51, k141_22_52, k141_22_331, k141_17_185, k141_22_274, k141_22_336, k141_20_31, k141_25_268, k141_16_11, k141_22_119, k141_22_500, k141_22_436